ftinit_iMiceBrain_prerefined (BaloniLab/iMiceBrain): Starch and sucrose metabolism
Organism: Mus musculus
40 reactions and 27 genes.

- 8 H2O + Starch, Structure 1 (1,6-{7[1,4-Glc], 4[1,4-Glc]}) → 8 D-Glucose + Starch, Structure 2 (1,6-{2[1,4-Glc], [1,4-Glc]}) in the extracellular. Alpha-amylase, extracellular (strch1 -> strch2), encoded by Slc3a2 or Amy2a5 or Amy2a2 or Amy2a4 or Amy2a3 or Amy1 or (Slc3a1 and Slc7a9).
- H2O + Maltotetraose ⇌ D-Glucose + Maltotriose in the extracellular. Alpha-Amylase, encoded by Amy2a5 or Amy2a2 or Amy2a4 or Amy2a3 or Lyzl1 or Amy1.
- H2O + Maltopentaose ⇌ D-Glucose + Maltotetraose in the extracellular. Alpha-Amylase (EC 3.2.1.20, 3.2.1.74), encoded by Amy2a4 or Amy2a3 or Amy2a2 or Amy2a5 or Amy1 or Lyzl1.
- H2O + Maltohexaose ⇌ D-Glucose + Maltopentaose in the extracellular. Alpha-Amylase (EC 3.2.1.20), encoded by Amy2a4 or Amy2a3 or Amy2a2 or Amy2a5 or Amy1 or Lyzl1.
- H2O + Maltoheptaose ⇌ D-Glucose + Maltohexaose in the extracellular. Alpha-Amylase (EC 3.2.1.20), encoded by Amy2a4 or Amy2a3 or Amy2a2 or Amy2a5 or Amy1 or Lyzl1.
- H2O + Maltodecaose ⇌ D-Glucose + Maltononaose in the extracellular. Alpha-Amylase, encoded by Amy2a4 or Amy2a3 or Amy2a2 or Amy2a5 or Amy1 or Lyzl1.
- 2 H2O + Maltononaose → 2 D-Glucose + Maltoheptaose in the extracellular. Alpha-Amylase, encoded by Lyzl1 or Amy2a4 or Amy2a3 or Amy2a2 or Amy2a5 or Amy1.
- H2O + Maltoheptaose → D-Glucose + Maltohexaose in the extracellular. Alpha-Amylase, encoded by Lyzl1 or Amy2a4 or Amy2a3 or Amy2a2 or Amy2a5 or Amy1.
- H2O + Maltohexaose → D-Glucose + Maltopentaose in the extracellular. Alpha-Amylase, encoded by Lyzl1 or Amy2a4 or Amy2a3 or Amy2a2 or Amy2a5 or Amy1.
- H2O + Maltopentaose → D-Glucose + Maltotetraose in the extracellular. Alpha-Amylase, encoded by Lyzl1 or Amy2a4 or Amy2a3 or Amy2a2 or Amy2a5 or Amy1.
- H2O + Maltotetraose → D-Glucose + Maltotriose in the extracellular. Alpha-Amylase, encoded by Lyzl1 or Amy2a4 or Amy2a3 or Amy2a2 or Amy2a5 or Amy1.
- H2O + Maltotriose → D-Glucose + Maltose in the extracellular. Maltodextrin glucosidase (maltotriose), extracellular (EC 3.2.1.20), encoded by Mgam.
- H2O + Maltose → 2 D-Glucose in the extracellular. Alpha-glucosidase, extracellular (EC 3.2.1.20), encoded by Mgam.
- H2O + Starch, Structure 2 (1,6-{2[1,4-Glc], [1,4-Glc]}) → D-Glucose + Maltose in the extracellular. Oligo-1,6-glucosidase (strch2 ->strch3), extracellular, encoded by Sis.
- 8 H2O + Glycogen, Structure 2 (Glycogenin-1,6-{7[1,4-Glc], 4[1,4-Glc]}) → 8 D-Glucose + Glycogen, Structure 4 (Glycogenin-1,6-{2[1,4-Glc], [1,4-Glc]}) in the extracellular. Alpha-amylase, extracellular (glygn2 -> glygn4), encoded by Slc3a2 or Amy2a5 or Amy2a2 or Amy2a4 or Amy2a3 or Amy1 or (Slc3a1 and Slc7a9).
- H2O + Glycogen, Structure 4 (Glycogenin-1,6-{2[1,4-Glc], [1,4-Glc]}) → D-Glucose + Glycogen, Structure 5 (Glycogenin-2[1,4-Glc]) in the extracellular. Oligo-1,6-glucosidase (glygn4 -> glygn5), extracellular, encoded by Sis.
- H2O + Glycogen, Structure 5 (Glycogenin-2[1,4-Glc]) → Tyr-194 Of Apo-Glycogenin Protein (Primer For Glycogen Synthesis) + Maltose in the extracellular. Glucoamylase, extracellular (glygn5 -> malt), encoded by Mgam.
- H2O + Maltotriose → D-Glucose + Maltose in the lysosome. Maltodextrin glucosidase (maltotriose), lysosome (EC 3.2.1.20), encoded by Gaa.
- H2O + Maltose → 2 D-Glucose in the lysosome. Alpha-glucosidase, lysosomal (EC 3.2.1.20), encoded by Gaa.
- H2O + Trehalose → 2 D-Glucose in the cytoplasm. Alpha,alpha-trehalase (EC 3.2.1.28), encoded by Pgghg or Treh.
- H2O + Trehalose → 2 D-Glucose in the extracellular. Alpha,alpha-trehalase (EC 3.2.1.28), encoded by Treh.
- H2O + 2 NAD+ + Uridine-5'-Diphosphate-Glucose → 3 H+ + 2 NADH + Uridine-5'-Diphosphate-Glucuronate in the cytoplasm. UDPglucose 6-dehydrogenase (EC 1.1.1.22), encoded by Ugdh.
- H2O + Uridine-5'-Diphosphate-Glucose → 2 H+ + D-Glucose 1-Phosphate + Uridine-5'-Monophosphate in the cytoplasm. UDP-glucose glucophosphohydrolase (EC 3.6.1.45, 3.6.1.8, 3.6.1.9), encoded by Enpp1 or Enpp3 or Enpp2.
- H2O + Uridine-5'-Diphosphate-Glucose → 2 H+ + Uridine-5'-Monophosphate + D-Glucose 1-Phosphate in the extracellular. UDPglucose pyrophosphohydrolase Pyrimidine metabolism / Starch and sucrose metabolism EC:3.6.1.45 (EC 3.6.1.8, 3.6.1.9), encoded by Enpp3 or Enpp1.
- H2O + Maltodecaose ⇌ D-Fructose + Maltononaose in the cytoplasm. Alpha-Amylase, no gene assigned.
- 2 H2O + Maltononaose → 2 D-Fructose + Maltoheptaose in the cytoplasm. Alpha-Amylase, encoded by Lyzl1 or Amy2a4 or Amy2a3 or Amy2a2 or Amy2a5 or Amy1.
- H2O + Maltoheptaose → D-Fructose + Maltohexaose in the cytoplasm. Alpha-Amylase, encoded by Lyzl1 or Amy2a4 or Amy2a3 or Amy2a2 or Amy2a5 or Amy1.
- H2O + Maltohexaose → D-Fructose + Maltopentaose in the cytoplasm. Alpha-Amylase, encoded by Lyzl1 or Amy2a4 or Amy2a3 or Amy2a2 or Amy2a5 or Amy1.
- H2O + Maltopentaose → D-Fructose + Maltotetraose in the cytoplasm. Alpha-Amylase, encoded by Lyzl1 or Amy2a4 or Amy2a3 or Amy2a2 or Amy2a5 or Amy1.
- H2O + Maltotetraose → D-Fructose + Maltotriose in the cytoplasm. Alpha-Amylase, encoded by Lyzl1 or Amy2a4 or Amy2a3 or Amy2a2 or Amy2a5 or Amy1.
- H2O + Maltotriose → D-Glucose + Maltose in the cytoplasm. Maltodextrin glucosidase (maltotriose) (EC 3.2.1.20), encoded by Ganc.
- H2O + Maltose → 2 D-Glucose in the cytoplasm. Alpha glucosidase (EC 3.2.1.20), encoded by Mgam or Gaa or Ganc.
- H2O + Maltose → 2 D-Fructose in the cytoplasm. Alpha-Amylase, encoded by Lyzl1 or Amy2a4 or Amy2a3 or Amy2a2 or Amy2a5 or Amy1.
- H2O + Maltotriose → D-Fructose + Maltose in the cytoplasm. Alpha-Amylase, encoded by Lyzl1 or Amy2a4 or Amy2a3 or Amy2a2 or Amy2a5 or Amy1.
- Tyr-194 Of Apo-Glycogenin Protein (Primer For Glycogen Synthesis) + 8 Uridine-5'-Diphosphate-Glucose → 8 H+ + 8 Uridine Diphosphate + Primed Glycogenin (Glycogenin-8[1,4-Glc]) in the cytoplasm. Glycogenin self-glucosylation, encoded by (Gyg1 and Gys2) or (Gys2 and Gyg1) or (Gys1 and Gyg1) or (Gyg1 and Gys1).
- 3 Uridine-5'-Diphosphate-Glucose + Primed Glycogenin (Glycogenin-8[1,4-Glc]) → 3 H+ + 3 Uridine Diphosphate + Glycogen, Structure 1 (Glycogenin-11[1,4-Glc]) in the cytoplasm. Glycogen synthase (ggn -> glygn1), encoded by (Gyg1 and Gys1) or (Gys2 and Gyg1) or (Gys1 and Gyg1) or (Gyg1 and Gys2).
- Glycogen, Structure 1 (Glycogenin-11[1,4-Glc]) → Glycogen, Structure 2 (Glycogenin-1,6-{7[1,4-Glc], 4[1,4-Glc]}) in the cytoplasm. 1,4-alpha-glucan branching enzyme (glygn1 -> glygn2), encoded by Gbe1.
- 3 Orthophosphate + Glycogen, Structure 2 (Glycogenin-1,6-{7[1,4-Glc], 4[1,4-Glc]}) → Phosphorylase-Limit Dextrin (Glycogenin-1,6{4[1,4-Glc], 4[1,4-Glc]}) + 3 D-Glucose 1-Phosphate in the cytoplasm. Glycogen phosphorylase (glygn2 -> dxtrn), encoded by Pygb or Pygm or Pygl.
- H2O + Phosphorylase-Limit Dextrin (Glycogenin-1,6{4[1,4-Glc], 4[1,4-Glc]}) → D-Glucose + Glycogen, Structure 3 (Glycogenin-7[1,4-Glc]) in the cytoplasm. Glycogen debranching enzyme, encoded by Agl.
- 7 H2O + Glycogen, Structure 3 (Glycogenin-7[1,4-Glc]) → 7 D-Glucose + Tyr-194 Of Apo-Glycogenin Protein (Primer For Glycogen Synthesis) in the cytoplasm. Glycogen phosphorylase (amyls -> glc-D), encoded by Pygb or Pygl or Pygm.